Path2Models BMID000000140904: Butanoate metabolism
Organism: Rickettsia rickettsii str. Brazil
9 reactions and 15 genes.
The model assigns no subsystems; reactions are grouped by the KEGG pathway of their KEGG reaction, so a group may be only a fragment of its pathway. Arrows are two-way because the pipeline did not curate directions.

1. R04254 (MNXR36007_i), EC 2.3.1.-
   CoA + poly(3-hydroxybutyrate) <=> (R)-3-hydroxybutanoyl-CoA(4-)  (intracellular)
   Genes: RPN_00730

2. (R)-3-Hydroxybutanoyl-CoA:NADP+ oxidoreductase (MNXR11014_i), EC 1.1.1.36
   H(+) + acetoacetyl-CoA(4-) + NADPH <=> (R)-3-hydroxybutanoyl-CoA(4-) + NADP(+)  (intracellular)
   Genes: RPN_06565

3. Succinate-semialdehyde:NADP+ oxidoreductase (MNXR4910_i), EC 1.2.1.16, 1.2.1.79
   2 H(+) + succinate(2-) + NADPH <=> 4-oxobutanoate + H2O + NADP(+)  (intracellular)
   Genes: RPN_03430

4. Succinate-semialdehyde:NAD+ oxidoreductase (MNXR4909_i), EC 1.2.1.16, 1.2.1.24
   2 H(+) + NADH(2-) + succinate(2-) <=> 4-oxobutanoate + H2O + NAD(+)  (intracellular)
   Genes: RPN_03430

5. (R)-3-Hydroxybutanoate:NAD+ oxidoreductase (MNXR943_i), EC 1.1.1.30
   (R)-3-hydroxybutanoate + NAD(+) <=> H(+) + NADH(2-) + acetoacetate  (intracellular)
   Genes: RPN_06930

6. succinyl-CoA:acetoacetate CoA-transferase (MNXR3946_i), EC 2.8.3.5
   acetoacetate + succinyl-CoA(5-) <=> acetoacetyl-CoA(4-) + succinate(2-)  (intracellular)
   Genes: RPN_01990 or RPN_01995

7. Succinate:ubiquinone oxidoreductase (MNXR35686_i), EC 1.3.5.1
   succinate(2-) + Ubiquinone <=> Ubiquinol + fumarate(2-)  (intracellular)
   Genes: RPN_05925 or RPN_05930 or RPN_05940 or RPN_06470

8. Acetyl-CoA:formate C-acetyltransferase (MNXR4175_i), EC 1.97.1.4, 2.3.1.54
   CoA + pyruvate <=> acetyl-CoA(4-) + formate  (intracellular)
   Genes: RPN_00225 or RPN_02635 or RPN_03020 or RPN_04935 or RPN_04940

9. pyruvate:ferredoxin 2-oxidoreductase (CoA-acetylating) (MNXR56605_i), EC 1.2.7.-, 1.2.7.1
   H(+) + CO(2) + reduced ferredoxin + acetyl-CoA(4-) <=> CoA + oxidized ferredoxin + pyruvate  (intracellular)
   Genes: RPN_00225 or RPN_02635 or RPN_03020 or RPN_04935 or RPN_04940